A KEGG organism pathway
Organism: Stenotrophomonas sp. SBJS02 (Prokaryotes > Bacteria > other Gammaproteobacteria > Stenotrophomonas)
Projected from a reference pathway through KEGG orthologs, so not all of it need apply to this organism.

Reactions:
* di-trans,poly-cis-Undecaprenyl diphosphate => di-trans,poly-cis-Undecaprenyl phosphate. di-trans,poly-cis-Undecaprenyl diphosphate + H2O <=> di-trans,poly-cis-Undecaprenyl phosphate + Orthophosphate (R05627, EC 3.6.1.27). Catalysed by undecaprenyl-diphosphatase: FQS62_000700; undecaprenyl-diphosphatase: FQS62_004350.

This pathway is Teichoic acid biosynthesis - Stenotrophomonas sp. SBJS02.
KEGG pathway stej00552
Class: Metabolism > Glycan biosynthesis and metabolism
